Amino sugar and nucleotide sugar metabolism in Anaerotruncus colihominis
Subsystem of 169435.91 (emmamglass/ProbioticsAndWomensHealth), a genome-scale metabolic model of Anaerotruncus colihominis. It holds 16 reactions and 21 genes.
The model file names no subsystems; reactions are grouped by the subsystem or pathway that their identifiers have in BiGG, VMH, KEGG or MetaCyc, so a group may be only a fragment of its pathway.
The model names genes by KEGG entries, such as ibu:IB211_03269. These are probably homologs, not this organism's own genes.

1. N-Acetylneuraminate pyruvate-lyase (N-acetyl-D-mannosamine-forming) (rxn15267_c), EC 4.1.3.3
   5-acetamido-3,5-dideoxy-D-glycero-beta-D-galacto-non-2-ulopyranosonate <=> N-Acetyl-D-mannosamine + Pyruvate  (cytosol)
   Genes: ibu:IB211_03269 or kox:KOX_09640

2. CDPglucose 4,6-hydro-lyase (rxn01750_c), EC 4.2.1.45
   CDP-glucose => CDP-4-dehydro-6-deoxy-D-glucose + H2O  (cytosol)
   Genes: tbd:Tbd_1880

3. UDP-N-acetylmuramate:NADP+ oxidoreductase (rxn02285_c), EC 1.1.1.158, 1.3.1.98
   NADP + UDP-MurNAc <=> NADPH + H+ + UDP-N-acetylglucosamine enolpyruvate  (cytosol)
   Genes: rbp:B6259_06120

4. UDP-N-acetylmuramate:NADP+ oxidoreductase (rxn02284_c), EC 1.1.1.158, 1.3.1.98
   UDP-MurNAc + NAD <=> NADH + H+ + UDP-N-acetylglucosamine enolpyruvate  (cytosol)
   Genes: rbp:B6259_06120

5. chitobiose N-acetylglucosaminohydrolase (rxn15005_c), EC 3.2.1.52
   H2O + Chitobiose <=> 2 N-Acetyl-beta-D-glucosamine  (cytosol)
   Genes: abra:BN85314460 or fbe:FF125_09250 or aaxa:NCTC10138_00181

6. Protein-N(pai)-phosphohistidine:sugar N(pai)-phosphotransferase (rxn15535_c), EC 2.7.1.69
   N-Acetyl-beta-D-glucosamine + Protein N-pros-phosphohistidine <=> N-Acetyl-D-glucosamine 6-phosphate + Protein histidine  (cytosol)
   Genes: csh:Closa_2169

7. N-Acetyl-D-glucosamine-6-phosphate amidohydrolase (rxn01484_c), EC 3.5.1.25
   N-Acetyl-D-glucosamine 6-phosphate + H2O <=> D-Glucosamine phosphate + Acetate  (cytosol)
   Genes: arf:AR1Y2_1327 or tit:Thit_0203

8. Phosphoglucosamine Mutase (rxn32450_c), EC 5.4.2.10
   D-Glucosamine phosphate <=> D-Glucosamine1-phosphate  (cytosol)
   Genes: ccel:CCDG5_1448

9. Glucosamine-1-Phosphate N-Acetyltransferase (rxn30020_c), EC 2.3.1.157
   Acetyl-CoA + D-Glucosamine1-phosphate => CoA + H+ + N-Acetyl-D-glucosamine1-phosphate  (cytosol)
   Genes: ccel:CCDG5_1455

10. Udp-N-Acetylglucosamine Diphosphorylase (rxn30068_c), EC 2.7.7.23
   UTP + N-Acetyl-D-glucosamine1-phosphate <=> PPi + UDP-N-acetylglucosamine  (cytosol)
   Genes: ccel:CCDG5_1455

11. Phosphoenolpyruvate:Udp-N-Acetyl-D-Glucosamine 1-Carboxyvinyl-Transferase (rxn00461_c), EC 2.5.1.7
   UDP-N-acetylglucosamine + Phosphoenolpyruvate => UDP-N-acetylglucosamine enolpyruvate + Phosphate  (cytosol)
   Genes: kra:Krad_1361 or eha:Ethha_2051 or ccel:CCDG5_1556

12. UDP-N-acetyl-D-glucosamine 2-epimerase (rxn00297_c), EC 5.1.3.14
   UDP-N-acetylglucosamine <=> UDP-N-acetyl-D-mannosamine  (cytosol)

13. D-Glucosamine-6-Phosphate Aminohydrolase (Ketol Isomerizing) (rxn15061_c), EC 3.5.99.6
   H2O + D-Glucosamine phosphate <=> NH3 + 6-O-phosphonato-beta-D-fructofuranose  (cytosol)
   Genes: cpy:Cphy_1521 or era:ERE_10650

14. N-Acetyl-D-glucosamine 6-phosphate 2-epimerase (rxn01506_c), EC 5.1.3.9
   N-Acetyl-D-glucosamine 6-phosphate <=> N-Acetylmannosamine 6-phosphate  (cytosol)
   Genes: ibu:IB211_03266

15. Protein-N(pai)-phosphohistidine:sugar N(pai)-phosphotransferase (rxn15746_c), EC 2.7.1.69
   N-Acetylmuramate + Protein N-pros-phosphohistidine <=> 2-acetamido-3-O-[(1R)-1-carboxylatoethyl]-2-deoxy-6-O-phosphonato-beta-D-glucopyranose + Protein histidine  (cytosol)
   Genes: phx:KGNDJEFE_00644

16. Udp-4-Deoxy-4-Formamido-L-Arabinose:Undecaprenyl-Phosphate 4-Deoxy-4-Formamido-L-Arabinosyltransferase (rxn07476_c), EC 2.4.2.-, 2.7.8.30
   UDP-L-Ara4FN + H+ + Undecaprenylphosphate <=> Undecaprenyl phosphate alpha-L-Ara4FN + UDP  (cytosol)
   Genes: ahd:AI20_14305 or dao:Desac_2864

Genes: arf:AR1Y2_1327, tit:Thit_0203, kra:Krad_1361, eha:Ethha_2051, ccel:CCDG5_1556, ccel:CCDG5_1448, ibu:IB211_03269, kox:KOX_09640, ccel:CCDG5_1455, csh:Closa_2169, tbd:Tbd_1880, rbp:B6259_06120, abra:BN85314460, fbe:FF125_09250, aaxa:NCTC10138_00181, ahd:AI20_14305, dao:Desac_2864, phx:KGNDJEFE_00644, cpy:Cphy_1521, era:ERE_10650, ibu:IB211_03266